One subsystem of SRR9219985.asm1 (Gibbons-Lab/2021_microbiome_course_data), a genome-scale metabolic model of an organism or community that the file does not name: 6 reactions and 11 genes.
The model file names no subsystems; reactions are grouped by the subsystem or pathway that their identifiers have in BiGG, VMH, KEGG or MetaCyc, so a group may be only a fragment of its pathway.

1. 4HGLSD, EC 1.2.1.88
   L 4 Hydroxyglutamate semialdehyde + H2O + Nicotinamide adenine dinucleotide ⇌ L erythro 4 Hydroxyglutamate + 2 H+ + Nicotinamide adenine dinucleotide - reduced  (cytosol)
   Genes: k141_276_139

2. Dehydroglycine Hydratase
   Dehydroglycine + H2O + H+ → Glyoxylate + Ammonium  (cytosol)
   Genes: none (spontaneous)

3. Glyoxalate carboligase, EC 4.1.1.47
   2 Glyoxylate + H+ → 2-Hydroxy-3-oxopropanoate + CO2  (cytosol)
   Genes: k141_37_8 or k141_56_18

4. Glycolate dehydrogenase (NAD), EC 1.1.1.26, 1.1.1.29, 1.1.1.79
   Glyoxylate + H+ + Nicotinamide adenine dinucleotide - reduced → Glycolate + Nicotinamide adenine dinucleotide  (cytosol)
   Genes: k141_169_55 or k141_232_17 or k141_276_128 or (k141_68_34 and k141_68_35) or (k141_68_34 and k141_68_35 and k141_68_36)

5. Glycolate dehydrogenase (NADP), EC 1.1.1.79
   Glyoxylate + H+ + Nicotinamide adenine dinucleotide phosphate - reduced → Glycolate + Nicotinamide adenine dinucleotide phosphate  (cytosol)
   Genes: k141_232_17 or k141_276_128

6. Glycerate kinase, EC 2.7.1.31
   ATP + (R)-Glycerate → 3-Phospho-D-glycerate + ADP + H+  (cytosol)
   Genes: k141_169_54 or k141_56_24

Subsystem: Glyoxylate Metabolism